EMBL GEMs Brochothrix thermosphacta DSM 20171 FSL F6 1036: Glycolysis / Gluconeogenesis
Organism: Brochothrix thermosphacta DSM 20171 FSL F6 1036
18 reactions and 26 genes.
The model file names no subsystems; reactions are grouped by the subsystem or pathway that their identifiers have in BiGG, VMH, KEGG or MetaCyc, so a group may be only a fragment of its pathway.

1. Alcohol dehydrogenase (ethanol, NADP), EC 1.1.1.1, 1.1.1.184, 1.1.1.2
   Ethanol + Nicotinamide adenine dinucleotide phosphate <=> Acetaldehyde + H+ + Nicotinamide adenine dinucleotide phosphate - reduced  (cytosol)
   Genes: WP_029092072.1

2. Enolase, EC 4.2.1.11
   D-Glycerate 2-phosphate <=> H2O + Phosphoenolpyruvate  (cytosol)
   Genes: eno [WP_029091894_1]

3. Pyruvate kinase, EC 2.7.1.40
   ADP + H+ + Phosphoenolpyruvate => ATP + Pyruvate  (cytosol)
   Genes: WP_029092115.1 or WP_036026753.1

4. L-lactate dehydrogenase, EC 1.1.1.27
   L-Lactate + Nicotinamide adenine dinucleotide <=> H+ + Nicotinamide adenine dinucleotide - reduced + Pyruvate  (cytosol)
   Genes: BFC19_RS06830 [WP_029091283_1]

5. Pyruvate dehydrogenase, EC 2.3.1.12
   Coenzyme A + Nicotinamide adenine dinucleotide + Pyruvate => Acetyl-CoA + CO2 + Nicotinamide adenine dinucleotide - reduced  (cytosol)
   Genes: (lpdA [WP_029092370_1] and BFC19_RS10530 [WP_029092371_1] and BFC19_RS10525 [WP_029092372_1]) or (lpdA [WP_029092370_1] and BFC19_RS10530 [WP_029092371_1] and BFC19_RS10525 [WP_029092372_1] and WP_029092373.1)

6. Glycine-cleavage complex, EC 1.8.1.4
   Nicotinamide adenine dinucleotide + Dihydrolipolprotein => H+ + Nicotinamide adenine dinucleotide - reduced + Lipoylprotein  (cytosol)
   Genes: WP_029091141.1 or lpdA [WP_029092370_1]

7. Phosphoglycerate mutase, EC 5.4.2.12
   D-Glycerate 2-phosphate <=> 3-Phospho-D-glycerate  (cytosol)
   Genes: WP_029091094.1 or WP_029091600.1 or WP_029091744.1 or WP_029092024.1 or WP_080712898.1

8. Fructose-bisphosphate aldolase, EC 4.1.2.13
   D-Fructose 1,6-bisphosphate <=> Dihydroxyacetone phosphate + Glyceraldehyde 3-phosphate  (cytosol)
   Genes: BFC19_RS04805 [WP_029090752_1] or WP_029092505.1

9. Triose-phosphate isomerase, EC 5.3.1.1
   Dihydroxyacetone phosphate <=> Glyceraldehyde 3-phosphate  (cytosol)
   Genes: WP_029091892.1

10. Glyceraldehyde-3-phosphate dehydrogenase, EC 1.2.1.59
   Glyceraldehyde 3-phosphate + Nicotinamide adenine dinucleotide + Phosphate <=> 3-Phospho-D-glyceroyl phosphate + H+ + Nicotinamide adenine dinucleotide - reduced  (cytosol)
   Genes: WP_029091890.1

11. Fructose-bisphosphatase, EC 3.1.3.11
   D-Fructose 1,6-bisphosphate + H2O => D-Fructose 6-phosphate + Phosphate  (cytosol)
   Genes: WP_029091753.1

12. Phosphofructokinase, EC 2.7.1.11
   ATP + D-Fructose 6-phosphate => ADP + D-Fructose 1,6-bisphosphate + H+  (cytosol)
   Genes: pfkA [WP_029090641_1]

13. Glucose-6-phosphate isomerase, EC 5.3.1.9
   D-Glucose 6-phosphate <=> D-Fructose 6-phosphate  (cytosol)
   Genes: BFC19_RS05435 [WP_029091927_1]

14. Glucose-6-phosphate phosphatase, EC 3.1.3.9
   D-Glucose 6-phosphate + H2O => D-Glucose + Phosphate  (cytosol)
   Genes: WP_029090760.1

15. Hexokinase (D-glucose:ATP), EC 2.7.1.2
   ATP + D-Glucose => ADP + D-Glucose 6-phosphate + H+  (cytosol)
   Genes: WP_029092271.1 or BFC19_RS08490 [WP_051535994_1]

16. Glycogen phosphorylase
   Glycogen + Phosphate => D-Glucose 1-phosphate  (cytosol)

17. Glucose-1-phosphate adenylyltransferase, EC 2.7.7.27
   ATP + D-Glucose 1-phosphate + H+ => ADPglucose + Diphosphate  (cytosol)
   Genes: WP_029091140.1

18. Glycogen synthase (ADPGlc), EC 2.4.1.21
   ADPglucose => ADP + Glycogen + H+  (cytosol)

Genes: WP_029092072.1, eno, BFC19_RS04805, WP_029092505.1, WP_029091753.1, WP_029090760.1, WP_029091890.1, WP_029091141.1, lpdA, WP_029091140.1, WP_029092271.1, BFC19_RS08490, BFC19_RS06830, BFC19_RS10530, BFC19_RS10525, WP_029092373.1, pfkA, BFC19_RS05435, WP_029091094.1, WP_029091600.1, WP_029091744.1, WP_029092024.1, WP_080712898.1, WP_029092115.1, WP_036026753.1, WP_029091892.1